NAD metabolism in Bacillus thuringiensis serovar thuringiensis str IS5056
Subsystem of AGORA2 Bacillus thuringiensis serovar thuringiensis str IS5056, a genome-scale metabolic model of Bacillus thuringiensis serovar thuringiensis str IS5056, version 2.01. It holds 15 reactions and 15 genes.

reaction | equation | compartment | EC | gene rule | PMID
ASPO1: L-aspartate oxidase | L-aspartate + Water + O2 → Hydrogen peroxide + Ammonium + Oxaloacetate | cytosol | 1.4.3.16 | H175_RS22360 | -
ASPO5: L-aspartate oxidase | L-aspartate + Fumarate → proton + Iminoaspartate + Succinate | cytosol | 1.4.3.16 | - | -
QULNS: quinolinate synthase | Dihydroxyacetone phosphate + Iminoaspartate → 2 Water + hydrogenphosphate + quinolinate(2-) | cytosol | 4.1.99.- | 1286404.3.4546.peg | -
NNDPR: Nicotinate-Nucleotide Diphosphorylase (Carboxylating) | 2 proton + 5-Phospho-alpha-D-ribose 1-diphosphate + quinolinate(2-) → Carbon dioxide + Nicotinate D-ribonucleotide + Diphosphate | cytosol | 2.4.2.19 | 1286404.3.4547.peg | -
NNATr: Nicotinate-Nucleotide Adenylyltransferase | ATP + proton + Nicotinate D-ribonucleotide → Deamino-NAD+ + Diphosphate | cytosol | 2.7.7.1, 2.7.7.18 | 1286404.3.4452_4.peg | -
NADS1: NAD synthase (nh3) | ATP + Deamino-NAD+ + Ammonium → AMP + proton + Nicotinamide adenine dinucleotide + Diphosphate | cytosol | 6.3.1.5, 6.3.5.1 | 1286404.3.2001.peg | -
NNDMBRT: Nicotinate-nucleotide dimethylbenzimidazole phosphoribosyltransferase | 5,6-Dimethylbenzimidazole + Nicotinate D-ribonucleotide → N1-(5-Phospho-alpha-D-ribosyl)-5,6-dimethylbenzimidazole + proton + Nicotinate | cytosol | 2.4.2.21 | - | -
NAPRT: NAPRTase | proton + Nicotinate + 5-Phospho-alpha-D-ribose 1-diphosphate → Nicotinate D-ribonucleotide + Diphosphate | cytosol | 2.4.2.11 | H175_RS23690 or H175_RS02950 | -
NT5C: Nicotinate D-Ribonucleotide Phosphohydrolase | Water + Nicotinate D-ribonucleotide → Nicotinate D-ribonucleoside + hydrogenphosphate | cytosol | 3.1.3.-, 3.1.3.5 | H175_RS20705 or H175_RS15655 | -
NP1_r: nucleotide phosphatase | proton + Nicotinate + alpha-D-Ribose 1-phosphate ⇌ Nicotinate D-ribonucleoside + hydrogenphosphate | cytosol | 2.4.2.1 | H175_RS24925 or H175_RS20635 or H175_RS07340 | -
ASPO6: L-aspartate oxidase | L-aspartate + O2 → Hydrogen peroxide + proton + Iminoaspartate | cytosol | 1.4.3.16 | 1286404.3.4548.peg | -
NADK: NAD Kinase | ATP + Nicotinamide adenine dinucleotide → ADP + proton + Nicotinamide adenine dinucleotide phosphate | cytosol | 2.7.1.23 | H175_RS06075 | -
NADK2: NAD kinase (dTTP) | dTTP + Nicotinamide adenine dinucleotide → dTDP + proton + Nicotinamide adenine dinucleotide phosphate | cytosol | 2.7.1.23 | H175_RS06075 | -
PNP: Purine-Nucleoside Phosphorylase | hydrogenphosphate + N-Ribosylnicotinamide ⇌ proton + Nicotinamide + alpha-D-Ribose 1-phosphate | cytosol | 2.4.2.-, 2.4.2.1 | (H175_RS24925 or H175_RS20635 or H175_RS07340) or H175_RS20635 | -
NNAM: nicotinamidase | Water + Nicotinamide → Nicotinate + Ammonium | cytosol | 3.5.1.19 | H175_RS11205 | -